AAA024D14 (celawson87/reverseEcology): Glycolysis / Gluconeogenesis
Organism: an organism or community that the file does not name
5 reactions and 11 genes.
The model file names no subsystems; reactions are grouped by the subsystem or pathway that their identifiers have in BiGG, VMH, KEGG or MetaCyc, so a group may be only a fragment of its pathway.

reaction | equation | compartment | EC | gene rule | PMID
rxn00543_c: Ethanol:NAD+ oxidoreductase | NAD + Ethanol ⇌ NADH + H+ + Acetaldehyde | cytosol | 1.1.1.1, 1.1.1.71 | AAA024D14_CDS_390 or AAA024D14_CDS_188 | -
rxn00506_c: Acetaldehyde:NAD+ oxidoreductase | H2O + NAD + Acetaldehyde → NADH + Acetate + 2 H+ | cytosol | 1.2.1.3, 1.2.1.5 | AAA024D14_CDS_731 or AAA024D14_CDS_107 or AAA024D14_CDS_747 or AAA024D14_CDS_730 or AAA024D14_CDS_389 | -
rxn00175_c: Acetate:CoA ligase (AMP-forming) | ATP + CoA + Acetate + H+ ⇌ PPi + AMP + Acetyl-CoA | cytosol | 6.2.1.1 | AAA024D14_CDS_698 | -
rxn00011_c: pyruvate:thiamin diphosphate acetaldehydetransferase | Pyruvate + TPP + H+ → CO2 + 2-Hydroxyethyl-ThPP | cytosol | 1.2.4.1, 2.2.1.6, 4.1.1.1 | (AAA024D14_CDS_361 and AAA024D14_CDS_362) or AAA024D14_CDS_113 | -
rxn02342_c: 2-(alpha-Hydroxyethyl)thiamine diphosphate:lipoamide | Lipoamide + 2-Hydroxyethyl-ThPP ⇌ TPP + S-Acetyldihydrolipoamide | cytosol | 1.2.4.1 | AAA024D14_CDS_113 | -